# Atrazine degradation - Labrenzia sp. VG12
KEGG pathway labr00791
Organism: Labrenzia sp. VG12 (Prokaryotes > Bacteria > Alphaproteobacteria > Labrenzia)
The steps and any description are KEGG's general ones. This genome's genes are matched to them by orthology.
Class: Metabolism > Xenobiotics biodegradation and metabolism

## Reactions
- Urea => CO2. Urea + H2O <=> CO2 + 2 Ammonia (R00131, EC 3.5.1.5). Catalysed by urease subunit alpha: ureC (CHH27_19355); urease subunit beta: CHH27_19340; urease subunit gamma: CHH27_19335.
- Urea => HCO3-. Urea + 2 H2O <=> HCO3- + 2 Ammonia (R13420, EC 3.5.1.5). Catalysed by urease subunit alpha: ureC; urease subunit beta: CHH27_19340; urease subunit gamma: CHH27_19335.
- 1-Carboxybiuret => Urea-1,3-dicarboxylate. 1-Carboxybiuret + H2O <=> Urea-1,3-dicarboxylate + Ammonia (R12333, EC 3.5.1.131). Catalysed by 1-carboxybiuret hydrolase: CHH27_08085.
- Biuret => Urea-1-carboxylate. Biuret + H2O <=> Urea-1-carboxylate + Ammonia (R05563, EC 3.5.1.84). Catalysed by biuret amidohydrolase: CHH27_25745.
